One subsystem of AGORA2 Enterococcus faecalis T10, a genome-scale metabolic model of Enterococcus faecalis T10, version 2.01: 156 reactions and 21 genes (part 1 of 2).

- 14-methyl-hexa-decanoyl-ACP + Coenzyme A <=> acyl carrier protein + fa12coa,Anteiso-C17:0 CoA Anteisoheptadecanoyl-CoA in the cytosol. 14-methyl-hexa-decanoyl-ACP[acyl-carrier-protein] transferase (EC 2.3.1.180), encoded by WMW_RS14725. MetaNetX MNXR53361.
- 2-methylbutanoyl-CoA(4-) + acyl carrier protein <=> 2-methylbutanoyl-ACP,2-methylbutyryl-ACP + Coenzyme A in the cytosol. 2-methylbutanoyl-CoA[acyl-carrier-protein] transferase (EC 2.3.1.180), encoded by WMW_RS14725. MetaNetX MNXR53357.
- 12-methyl-tetra-decanoyl-ACP + Coenzyme A <=> acyl carrier protein + fa4coa,Anteiso-C15:0 CoA Anteisopentadecanoyl-CoA in the cytosol. 12-methyl-tetra-decanoyl-ACP[acyl-carrier-protein] transferase (EC 2.3.1.180), encoded by WMW_RS14725. MetaNetX MNXR53360.
- acyl carrier protein + isobutyryl-CoA(4-) <=> 2-methylpropionyl-ACP,isobutyryl-ACP + Coenzyme A in the cytosol. 2-methylpropionyl-CoA[acyl-carrier-protein] transferase (EC 2.3.1.180), encoded by WMW_RS14725. MetaNetX MNXR53359.
- 14-methyl-pentadecanoyl-ACP + Coenzyme A <=> acyl carrier protein + fa6coa,Iso-C16:0 CoA Isohexadecanoyl-CoA in the cytosol. 14-methyl-pentadecanoyl-ACP[acyl-carrier-protein] transferase (EC 2.3.1.180), encoded by WMW_RS14725. MetaNetX MNXR53365.
- 15-methyl-hexa-decanoyl-ACP + Coenzyme A <=> acyl carrier protein + fa11coa, Iso-C17:0 CoA Isoheptadecanoyl-CoA in the cytosol. 15-methyl-hexa-decanoyl-ACP[acyl-carrier-protein] transferase (EC 2.3.1.180), encoded by WMW_RS14725. MetaNetX MNXR53363.
- 13-methyl-tetra-decanoyl-ACP + Coenzyme A <=> acyl carrier protein + fa3coa,Iso-C15:0 CoA Isopentadecanoyl-CoA in the cytosol. 13-methyl-tetra-decanoyl-ACP[acyl-carrier-protein] transferase (EC 2.3.1.180), encoded by WMW_RS14725. MetaNetX MNXR53362.
- 12-methyl-tridecanoyl-ACP + Coenzyme A <=> acyl carrier protein + fa1coa,Iso-C14:0 CoA Isotetradecanoyl-CoA in the cytosol. 12-methyl-tridecanoyl-ACP[acyl-carrier-protein] transferase (EC 2.3.1.180), encoded by WMW_RS14725. MetaNetX MNXR53364.
- acyl carrier protein + Isovaleryl-CoA <=> 3-methylbutanoyl-ACP,isovaleryl-ACP + Coenzyme A in the cytosol. 3-methylbutanoyl-CoA[acyl-carrier-protein] transferase (EC 2.3.1.180), encoded by WMW_RS14725. MetaNetX MNXR53358.
- Coenzyme A + Palmitoyl-ACP (n-C16:0ACP) <=> acyl carrier protein + Palmitoyl-CoA (n-C16:0CoA) in the cytosol. hexadecanoyl-ACP[acyl-carrier-protein] transferase (EC 2.3.1.180), encoded by WMW_RS14725. MetaNetX MNXR78083.
- Coenzyme A + Octadecanoyl-ACP (n-C18:0ACP) <=> acyl carrier protein + Stearoyl-CoA (n-C18:0CoA) in the cytosol. stearyl-ACP[acyl-carrier-protein] transferase (EC 2.3.1.180), encoded by WMW_RS14725. MetaNetX MNXR53368.
- Coenzyme A + Myristoyl-ACP (n-C14:0ACP) <=> acyl carrier protein + Tetradecanoyl-CoA (n-C14:0CoA) in the cytosol. tetradecanoyl-ACP[acyl-carrier-protein] transferase (EC 2.3.1.180), encoded by WMW_RS14725. MetaNetX MNXR53366.
- 1-tetradecanoyl-sn-glycerol 3-phosphate + Tetradecanoyl-CoA (n-C14:0CoA) => Coenzyme A + 1,2-ditetradecanoyl-sn-glycerol 3-phosphate in the cytosol. myristoyl-1-acylglycerol-3-phosphate O-acyltransferase (EC 2.3.1.51), encoded by WMW_RS13815. MetaNetX MNXR94333.
- CTP + proton + 1,2-ditetradecanoyl-sn-glycerol 3-phosphate => CDP-1,2-ditetradecanoylglycerol + Diphosphate in the cytosol. CDP-diacylglycerol synthetase (n-C14:0) (EC 2.7.7.41), encoded by WMW_RS13065. MetaNetX MNXR82152.
- CDP-1,2-ditetradecanoylglycerol + Glycerol 3-phosphate => CMP + proton + Phosphatidylglycerophosphate (ditetradecanoyl, n-C14:0) in the cytosol. Phosphatidylglycerol synthase (n-C14:0) (EC 2.7.8.5), encoded by WMW_RS15960. MetaNetX MNXR69693.
- 1-octadecanoyl-sn-glycerol 3-phosphate + Stearoyl-CoA (n-C18:0CoA) => Coenzyme A + 1,2-dioctadecanoyl-sn-glycerol 3-phosphate in the cytosol. stearoyl-1-acylglycerol-3-phosphate O-acyltransferase (EC 2.3.1.51), encoded by WMW_RS13815. MetaNetX MNXR94334.
- CTP + proton + 1,2-dioctadecanoyl-sn-glycerol 3-phosphate => CDP-1,2-dioctadecanoylglycerol + Diphosphate in the cytosol. CDP-diacylglycerol synthetase (n-C18:0) (EC 2.7.7.41), encoded by WMW_RS13065. MetaNetX MNXR82154.
- CDP-1,2-dioctadecanoylglycerol + Glycerol 3-phosphate => CMP + proton + Phosphatidylglycerophosphate (dioctadecanoyl, n-C18:0) in the cytosol. Phosphatidylglycerol synthase (n-C18:0) (EC 2.7.8.5), encoded by WMW_RS15960. MetaNetX MNXR69698.
- Water + Phosphatidylglycerophosphate (dioctadecanoyl, n-C18:0) => Phosphatidylglycerol (dioctadecanoyl, n-C18:0) + hydrogenphosphate in the cytosol. phosphatidylglycerol phosphate phosphatase (n-C18:0) (EC 3.1.3.27), no gene assigned. MetaNetX MNXR69686.
- 2 Phosphatidylglycerol (dioctadecanoyl, n-C18:0) <=> cardiolipin (tetraoctadecanoyl, n-C18:0) + Glycerol in the cytosol. stearoyl-cardiolipin synthase (EC 2.7.8.-), encoded by WMW_RS10085 or WMW_RS05510. MetaNetX MNXR80555.
- 2 Phosphatidylglycerol (ditetradecanoyl, n-C14:0) <=> cardiolipin (tetratetradecanoyl, n-C14:0) + Glycerol in the cytosol. myristoyl-cardiolipin synthase (EC 2.7.8.-), encoded by WMW_RS05510 or WMW_RS10085. MetaNetX MNXR94338.
- 2 Phosphatidylglycerol (dihexadecanoyl, n-C16:0) <=> cardiolipin (tetrahexadecanoyl, n-C16:0) + Glycerol in the cytosol. palmitoyl-cardiolipin synthase (EC 2.7.8.-), encoded by WMW_RS05510 or WMW_RS10085. MetaNetX MNXR80553.
- 2 Phosphatidylglycerol (12-methyl-tetradecanoyl, anteiso-C15) <=> cardiolipin (12-methyl-tetradecanoyl, anteiso-C15) + Glycerol in the cytosol. anteisopentadecanoyl-cardiolipin synthase (EC 2.7.8.-), encoded by WMW_RS10085 or WMW_RS05510. MetaNetX MNXR80560.
- 2 Phosphatidylglycerol (14-methyl-hexadecanoyl, anteiso-C17) <=> cardiolipin (14-methyl-hexadecanoyl, anteiso-C17) + Glycerol in the cytosol. anteisoheptadecanoyl-cardiolipin synthase (EC 2.7.8.-), encoded by WMW_RS05510 or WMW_RS10085. MetaNetX MNXR80557.
- 2 Phosphatidylglycerol (12-methyltridecanoyl, iso-C14) <=> cardiolipin (12-methyl-tridecanoyl, iso-C14) + Glycerol in the cytosol. isotetradecanoyl-cardiolipin synthase (EC 2.7.8.-), encoded by WMW_RS05510 or WMW_RS10085. MetaNetX MNXR80558.
- 2 Phosphatidylglycerol (13-methyltetradecanoyl, iso-C15) <=> cardiolipin (13-methyl-tetradecanoyl, iso-C15) + Glycerol in the cytosol. isopentadecanoyl-cardiolipin synthase (EC 2.7.8.-), encoded by WMW_RS05510 or WMW_RS10085. MetaNetX MNXR80559.
- 2 Phosphatidylglycerol (14-methylpentadecanoyl, iso-C16) <=> cardiolipin (14-methyl-pentadecanoyl, iso-C16) + Glycerol in the cytosol. isohexadecanoyl-cardiolipin synthase (EC 2.7.8.-), encoded by WMW_RS10085 or WMW_RS05510. MetaNetX MNXR80561.
- 2 Phosphatidylglycerol (15-methyl-hexadecanoyl, iso-C17) <=> cardiolipin (15-methyl-hexadecanoyl, iso-C17) + Glycerol in the cytosol. isoheptadecanoyl-cardiolipin synthase (EC 2.7.8.-), encoded by WMW_RS10085 or WMW_RS05510. MetaNetX MNXR80556.
- Glycerol + Nicotinamide adenine dinucleotide => glycerone + proton + Nicotinamide adenine dinucleotide - reduced in the cytosol. Glycerol dehydrogenase (EC 1.1.1.6), encoded by WMW_RS09165 or WMW_RS06760. MetaNetX MNXR69172.
- ATP + Glycerol => ADP + Glycerol 3-phosphate + proton in the cytosol. Glycerol Kinase (EC 2.7.1.30), encoded by WMW_RS11260. Rhea 21647; KEGG R00847; MetaNetX MNXR100348.
- Dodecanoyl-ACP (n-C12:0ACP) + Glycerol 3-phosphate => 1-acyl-sn-glycerol 3-phosphate(2-) + acyl carrier protein in the cytosol. glycerol-3-phosphate acyltransferase (C12:0) (EC 2.3.1.15), encoded by unknown gene and WMW_RS15780. MetaNetX MNXR55513.
- 1-acyl-sn-glycerol 3-phosphate(2-) + Dodecanoyl-ACP (n-C12:0ACP) => acyl carrier protein + 1,2-didodecanoyl-sn-glycerol 3-phosphate in the cytosol. 1-tetradecanoyl-sn-glycerol 3-phosphate O-acyltransferase (n-C12:0) (EC 2.3.1.51), encoded by WMW_RS13815. MetaNetX MNXR68311.
- CTP + proton + 1,2-didodecanoyl-sn-glycerol 3-phosphate => CDP-1,2-didodecanoylglycerol + Diphosphate in the cytosol. CDP-diacylglycerol synthetase (n-C12:0) (EC 2.7.7.41), encoded by WMW_RS13065. MetaNetX MNXR68647.
- CDP-1,2-didodecanoylglycerol + Glycerol 3-phosphate => CMP + proton + Phosphatidylglycerophosphate (didodecanoyl, n-C12:0) in the cytosol. Phosphatidylglycerol synthase (n-C12:0) (EC 2.7.8.5), encoded by WMW_RS15960. MetaNetX MNXR69692.
- 1-acyl-sn-glycerol 3-phosphate(2-) + Water => laurate + Glycerol 3-phosphate + proton in the cytosol. Lysophospholipase L1 (2-acylglycerophosphotidate, n-C12:0) (EC 3.1.1.5), encoded by WMW_RS03965. MetaNetX MNXR3269.
- Glycerol 3-phosphate + Myristoyl-ACP (n-C14:0ACP) => 1-tetradecanoyl-sn-glycerol 3-phosphate + acyl carrier protein in the cytosol. glycerol-3-phosphate acyltransferase (C14:0) (EC 2.3.1.15), encoded by WMW_RS15780 and unknown gene. MetaNetX MNXR69065.
- 1-tetradecanoyl-sn-glycerol 3-phosphate + Myristoyl-ACP (n-C14:0ACP) => acyl carrier protein + 1,2-ditetradecanoyl-sn-glycerol 3-phosphate in the cytosol. 1-tetradecanoyl-sn-glycerol 3-phosphate O-acyltransferase (n-C14:0) (EC 2.3.1.51), encoded by WMW_RS13815. MetaNetX MNXR81582.
- 1-tetradecanoyl-sn-glycerol 3-phosphate + Water => Glycerol 3-phosphate + proton + tetradecanoate (n-C14:0) in the cytosol. Lysophospholipase L1 (2-acylglycerophosphotidate, n-C14:0) (EC 3.1.1.5), encoded by WMW_RS03965. MetaNetX MNXR3270.
- Glycerol 3-phosphate + cis-tetradec-7-enoyl-[acyl-carrier protein] (n-C14:1) => 1-tetradec-7-enoyl-sn-glycerol 3-phosphate + acyl carrier protein in the cytosol. glycerol-3-phosphate acyltransferase (C14:1) (EC 2.3.1.15), encoded by WMW_RS15780 and unknown gene. MetaNetX MNXR69066.
- 1-tetradec-7-enoyl-sn-glycerol 3-phosphate + cis-tetradec-7-enoyl-[acyl-carrier protein] (n-C14:1) => acyl carrier protein + 1,2-ditetradec-7-enoyl-sn-glycerol 3-phosphate in the cytosol. 1-tetradec-7-enoyl-sn-glycerol 3-phosphate O-acyltransferase (n-C14:1) (EC 2.3.1.51), encoded by WMW_RS13815. MetaNetX MNXR68313.
- CTP + proton + 1,2-ditetradec-7-enoyl-sn-glycerol 3-phosphate => CDP-1,2-ditetradec-7-enoylglycerol + Diphosphate in the cytosol. CDP-diacylglycerol synthetase (n-C14:1) (EC 2.7.7.41), encoded by WMW_RS13065. MetaNetX MNXR68649.
- CDP-1,2-ditetradec-7-enoylglycerol + Glycerol 3-phosphate => CMP + proton + Phosphatidylglycerophosphate (ditetradec-7-enoyl, n-C14:1) in the cytosol. Phosphatidylglycerol synthase (n-C14:1) (EC 2.7.8.5), encoded by WMW_RS15960. MetaNetX MNXR69694.
- 1-tetradec-7-enoyl-sn-glycerol 3-phosphate + Water => Glycerol 3-phosphate + proton + tetradecenoate (n-C14:1) in the cytosol. Lysophospholipase L1 (2-acylglycerophosphotidate, n-C14:1) (EC 3.1.1.5), encoded by WMW_RS03965. MetaNetX MNXR69333.
- Glycerol 3-phosphate + Palmitoyl-ACP (n-C16:0ACP) => 1-hexadecanoyl-sn-glycerol 3-phosphate + acyl carrier protein in the cytosol. glycerol-3-phosphate acyltransferase (C16:0) (EC 2.3.1.15), encoded by WMW_RS15780 and unknown gene. MetaNetX MNXR69067.
- 1-hexadecanoyl-sn-glycerol 3-phosphate + Palmitoyl-CoA (n-C16:0CoA) => Coenzyme A + 1,2-dihexadecanoyl-sn-glycerol 3-phosphate in the cytosol. palmitoyl-1-acylglycerol-3-phosphate O-acyltransferase (EC 2.3.1.51), encoded by WMW_RS13815. MetaNetX MNXR94332.
- CTP + proton + 1,2-dihexadecanoyl-sn-glycerol 3-phosphate => CDP-1,2-dihexadecanoylglycerol + Diphosphate in the cytosol. CDP-diacylglycerol synthetase (n-C16:0) (EC 2.7.7.41), encoded by WMW_RS13065. MetaNetX MNXR82153.
- CDP-1,2-dihexadecanoylglycerol + Glycerol 3-phosphate => CMP + proton + Phosphatidylglycerophosphate (dihexadecanoyl, n-C16:0) in the cytosol. Phosphatidylglycerol synthase (n-C16:0) (EC 2.7.8.5), encoded by WMW_RS15960. MetaNetX MNXR69695.
- 1-hexadecanoyl-sn-glycerol 3-phosphate + Palmitoyl-ACP (n-C16:0ACP) => acyl carrier protein + 1,2-dihexadecanoyl-sn-glycerol 3-phosphate in the cytosol. 1-hexadecanoyl-sn-glycerol 3-phosphate O-acyltransferase (n-C16:0) (EC 2.3.1.51), encoded by WMW_RS13815. MetaNetX MNXR81583.
- 1-hexadecanoyl-sn-glycerol 3-phosphate + Water => Glycerol 3-phosphate + proton + Hexadecanoate (n-C16:0) in the cytosol. Lysophospholipase L1 (2-acylglycerophosphotidate, n-C16:0) (EC 3.1.1.5), encoded by WMW_RS03965. MetaNetX MNXR69334.
- Glycerol 3-phosphate + cis-hexadec-9-enoyl-[acyl-carrier protein] (n-C16:1) => 1-hexadec-9-enoyl-sn-glycerol 3-phosphate + acyl carrier protein in the cytosol. glycerol-3-phosphate acyltransferase (C16:1) (EC 2.3.1.15), encoded by unknown gene and WMW_RS15780. MetaNetX MNXR82925.
- 1-hexadec-9-enoyl-sn-glycerol 3-phosphate + cis-hexadec-9-enoyl-[acyl-carrier protein] (n-C16:1) => acyl carrier protein + 1,2-dihexadec-9-enoyl-sn-glycerol 3-phosphate in the cytosol. 1-hexadec-7-enoyl-sn-glycerol 3-phosphate O-acyltransferase (n-C16:1) (EC 2.3.1.51), encoded by WMW_RS13815. MetaNetX MNXR81585.
- CTP + proton + 1,2-dihexadec-9-enoyl-sn-glycerol 3-phosphate => CDP-1,2-dihexadec-9-enoylglycerol + Diphosphate in the cytosol. CDP-diacylglycerol synthetase (n-C16:1) (EC 2.7.7.41), encoded by WMW_RS13065. MetaNetX MNXR68652.
- CDP-1,2-dihexadec-9-enoylglycerol + Glycerol 3-phosphate => CMP + proton + Phosphatidylglycerophosphate (dihexadec-9-enoyl, n-C16:1) in the cytosol. Phosphatidylglycerol synthase (n-C16:1) (EC 2.7.8.5), encoded by WMW_RS15960. MetaNetX MNXR69697.
- 1-hexadec-9-enoyl-sn-glycerol 3-phosphate + Water => Glycerol 3-phosphate + proton + Hexadecenoate (n-C16:1) in the cytosol. Lysophospholipase L1 (2-acylglycerophosphotidate, n-C16:1) (EC 3.1.1.5), encoded by WMW_RS03965. MetaNetX MNXR80380.
- Glycerol 3-phosphate + Octadecanoyl-ACP (n-C18:0ACP) => 1-octadecanoyl-sn-glycerol 3-phosphate + acyl carrier protein in the cytosol. glycerol-3-phosphate acyltransferase (C18:0) (EC 2.3.1.15), encoded by WMW_RS15780 and unknown gene. MetaNetX MNXR82926.
- 1-octadecanoyl-sn-glycerol 3-phosphate + Octadecanoyl-ACP (n-C18:0ACP) => acyl carrier protein + 1,2-dioctadecanoyl-sn-glycerol 3-phosphate in the cytosol. 1-octadecanoyl-sn-glycerol 3-phosphate O-acyltransferase (n-C18:0) (EC 2.3.1.51), encoded by WMW_RS13815. MetaNetX MNXR81586.
- Water + 1,2-dioctadecanoyl-sn-glycerol 3-phosphate => 1,2-Diacyl-sn-glycerol (dioctadecanoyl, n-C18:0) + hydrogenphosphate in the cytosol. Phosphatidate phosphatase (n-C18:0) (EC 3.1.3.4), no gene assigned. MetaNetX MNXR94236.
- 1,2-Diacyl-sn-glycerol (dioctadecanoyl, n-C18:0) + ATP => ADP + proton + 1,2-dioctadecanoyl-sn-glycerol 3-phosphate in the cytosol. diacylglycerol kinase (n-C18:0) (EC 2.7.1.107), encoded by WMW_RS12715. MetaNetX MNXR94183.
- 1-octadecanoyl-sn-glycerol 3-phosphate + Water => Glycerol 3-phosphate + proton + octadecanoate (n-C18:0) in the cytosol. Lysophospholipase L1 (2-acylglycerophosphotidate, n-C18:0) (EC 3.1.1.5), encoded by WMW_RS03965. MetaNetX MNXR69336.
- Glycerol 3-phosphate + cis-octadec-11-enoyl-[acyl-carrier protein] (n-C18:1) => 1-octadec-11-enoyl-sn-glycerol 3-phosphate + acyl carrier protein in the cytosol. glycerol-3-phosphate acyltransferase (C18:1) (EC 2.3.1.15), encoded by unknown gene and WMW_RS15780. MetaNetX MNXR82928.
- 1-octadec-11-enoyl-sn-glycerol 3-phosphate + cis-octadec-11-enoyl-[acyl-carrier protein] (n-C18:1) => acyl carrier protein + 1,2-dioctadec-11-enoyl-sn-glycerol 3-phosphate in the cytosol. 1-octadec-7-enoyl-sn-glycerol 3-phosphate O-acyltransferase (n-C18:1) (EC 2.3.1.51), encoded by WMW_RS13815. MetaNetX MNXR81588.
- CTP + proton + 1,2-dioctadec-11-enoyl-sn-glycerol 3-phosphate => CDP-1,2-dioctadec-11-enoylglycerol + Diphosphate in the cytosol. CDP-diacylglycerol synthetase (n-C18:1) (EC 2.7.7.41), encoded by WMW_RS13065. MetaNetX MNXR68654.
- CDP-1,2-dioctadec-11-enoylglycerol + Glycerol 3-phosphate => CMP + proton + Phosphatidylglycerophosphate (dioctadec-11-enoyl, n-C18:1) in the cytosol. Phosphatidylglycerol synthase (n-C18:1) (EC 2.7.8.5), encoded by WMW_RS15960. MetaNetX MNXR69699.
- 1-octadec-11-enoyl-sn-glycerol 3-phosphate + Water => Glycerol 3-phosphate + proton + octadecenoate (n-C18:1) in the cytosol. Lysophospholipase L1 (2-acylglycerophosphotidate, n-C18:1) (EC 3.1.1.5), encoded by WMW_RS03965. MetaNetX MNXR69337.
- fa4coa,Anteiso-C15:0 CoA Anteisopentadecanoyl-CoA + Glycerol 3-phosphate + proton => 1-anteisopentadecanoyl-sn-glycerol 3-phosphate (12-methyl-tetradecanoyl, anteiso-C15) + Coenzyme A in the cytosol. anteisopentadecanoyl-glycerol-3-phosphate O-acyltransferase (EC 2.3.1.15), encoded by WMW_RS15780 and unknown gene. MetaNetX MNXR28666.
- 1-anteisopentadecanoyl-sn-glycerol 3-phosphate (12-methyl-tetradecanoyl, anteiso-C15) + fa4coa,Anteiso-C15:0 CoA Anteisopentadecanoyl-CoA => Coenzyme A + proton + 1,2-dianteisopentadecanoyl-sn-glycerol 3-phosphate (12-methyl-tetradecanoyl, anteiso-C15) in the cytosol. anteisopentadecanoyl-1-acylglycerol-3-phosphate O-acyltransferase (EC 2.3.1.51), encoded by WMW_RS13815. MetaNetX MNXR28675.
- CTP + proton + 1,2-dianteisopentadecanoyl-sn-glycerol 3-phosphate (12-methyl-tetradecanoyl, anteiso-C15) => CDP-1,2-dianteisopentadecanoylglycerol (12-methyl-tetradecanoyl, anteiso-C15) + Diphosphate in the cytosol. anteisopentadecanoyl-phosphatidate cytidylyltransferase (EC 2.7.7.41), encoded by WMW_RS13065. MetaNetX MNXR80505.
- CDP-1,2-dianteisopentadecanoylglycerol (12-methyl-tetradecanoyl, anteiso-C15) + Glycerol 3-phosphate => CMP + proton + Phosphatidylglycerophosphate (12-methyl-tetradecanoyl, anteiso-C15) in the cytosol. anteisopentadecanoyl-CDPdiacylglycerolsn-glycerol-3-phosphate 3-phosphatidyltransferase (EC 2.7.8.5), encoded by WMW_RS15960. MetaNetX MNXR28720.
- fa12coa,Anteiso-C17:0 CoA Anteisoheptadecanoyl-CoA + Glycerol 3-phosphate => 1-anteisoheptadecanoyl-sn-glycerol 3-phosphate (14-methyl-hexadecanoyl, anteiso-C17) + Coenzyme A in the cytosol. anteisoheptadecanoyl-glycerol-3-phosphate O-acyltransferase (EC 2.3.1.15), encoded by unknown gene and WMW_RS15780. MetaNetX MNXR28663.
- 1-anteisoheptadecanoyl-sn-glycerol 3-phosphate (14-methyl-hexadecanoyl, anteiso-C17) + fa12coa,Anteiso-C17:0 CoA Anteisoheptadecanoyl-CoA => Coenzyme A + 1,2-dianteisoheptadecanoyl-sn-glycerol 3-phosphate (14-methyl-hexadecanoyl, anteiso-C17) in the cytosol. anteisoheptadecanoyl-1-acylglycerol-3-phosphate O-acyltransferase (EC 2.3.1.51), encoded by WMW_RS13815. MetaNetX MNXR28671.
- CTP + proton + 1,2-dianteisoheptadecanoyl-sn-glycerol 3-phosphate (14-methyl-hexadecanoyl, anteiso-C17) => CDP-1,2-dianteisoheptadecanoylglycerol (14-methyl-hexadecanoyl, anteiso-C17) + Diphosphate in the cytosol. anteisoheptadecanoyl-phosphatidate cytidylyltransferase (EC 2.7.7.41), encoded by WMW_RS13065. MetaNetX MNXR80502.
- CDP-1,2-dianteisoheptadecanoylglycerol (14-methyl-hexadecanoyl, anteiso-C17) + Glycerol 3-phosphate => CMP + proton + Phosphatidylglycerophosphate (14-methyl-hexadecanoyl, anteiso-C17) in the cytosol. anteisoheptadecanoyl-CDPdiacylglycerolsn-glycerol-3-phosphate 3-phosphatidyltransferase (EC 2.7.8.5), encoded by WMW_RS15960. MetaNetX MNXR28717.
- Water + Phosphatidylglycerophosphate (14-methyl-hexadecanoyl, anteiso-C17) => Phosphatidylglycerol (14-methyl-hexadecanoyl, anteiso-C17) + hydrogenphosphate in the cytosol. anteisoheptadecanoyl-Phosphatidylglycerophosphate phosphohydrolase (EC 3.1.3.27), no gene assigned. MetaNetX MNXR28723.
- CDP-1,2-dianteisoheptadecanoylglycerol (14-methyl-hexadecanoyl, anteiso-C17) + L-serine => CMP + proton + Phosphatidylserine (14-methyl-hexadecanoyl, anteiso-C17) in the cytosol. anteisoheptadecanoyl-CDPdiacylglycerol-serine O-phosphatidyltransferase (EC 2.7.8.8), no gene assigned. MetaNetX MNXR28684.
- proton + Phosphatidylserine (14-methyl-hexadecanoyl, anteiso-C17) => Carbon dioxide + Phosphatidylethanolamine (14-methyl-hexadecanoyl, anteiso-C17) in the cytosol. anteisoheptadecanoyl-phosphatidylserine decarboxylase (EC 4.1.1.65), no gene assigned. MetaNetX MNXR28690.
- Water + 1,2-dianteisoheptadecanoyl-sn-glycerol 3-phosphate (14-methyl-hexadecanoyl, anteiso-C17) => 1,2-Dianteisoheptadecanoyl-sn-glycerol + hydrogenphosphate in the cytosol. anteisoheptadecanoyl-phosphatidic acid phosphatase (EC 3.1.3.4), no gene assigned. MetaNetX MNXR28696.
- 1,2-Dianteisoheptadecanoyl-sn-glycerol + UDPglucose <=> proton + Monoglucosyl-1,2 dianteisoheptadecanoylglycerol + UDP in the cytosol. anteisoheptadecanoyl-UDP-glucosyltransferase (monoglucosyl), no gene assigned. MetaNetX MNXR80529.
- Monoglucosyl-1,2 dianteisoheptadecanoylglycerol + UDPglucose <=> Diglucosyl-1,2 dianteisoheptadecanoylglycerol + proton + UDP in the cytosol. anteisoheptadecanoyl-UDP-glucosyltransferase (diglucosyl), no gene assigned. MetaNetX MNXR80520.
- 1,2-Dianteisoheptadecanoyl-sn-glycerol + ATP => ADP + proton + 1,2-dianteisoheptadecanoyl-sn-glycerol 3-phosphate (14-methyl-hexadecanoyl, anteiso-C17) in the cytosol. anteisoheptadecanoyl-Diacylglycerol kinase (EC 2.7.1.107), encoded by WMW_RS12715. MetaNetX MNXR28711.

Subsystem: Glycerophospholipid metabolism